A KEGG organism pathway
Organism: Xenorhabdus budapestensis (Prokaryotes > Bacteria > Enterobacteria > Xenorhabdus) (part 2 of 8)
Derived from the reference map by orthology, which does not show that the pathway is active here.

Reaction sequence 7
2. 5-Phosphoribosylamine <=> 5'-Phosphoribosylglycinamide. ATP + 5-Phosphoribosylamine + Glycine <=> ADP + Orthophosphate + 5'-Phosphoribosylglycinamide (R04144, EC 6.3.4.13). Catalysed by phosphoribosylamine---glycine ligase: purD (HGO23_01660).
3. 5'-Phosphoribosylglycinamide <=> 5'-Phosphoribosyl-N-formylglycinamide. 10-Formyltetrahydrofolate + 5'-Phosphoribosylglycinamide <=> Tetrahydrofolate + 5'-Phosphoribosyl-N-formylglycinamide (R04325, EC 2.1.2.2). Catalysed by phosphoribosylglycinamide formyltransferase 1: purN (HGO23_08600).
4. 5'-Phosphoribosyl-N-formylglycinamide <=> 2-(Formamido)-N1-(5'-phosphoribosyl)acetamidine. ATP + 5'-Phosphoribosyl-N-formylglycinamide + L-Glutamine + H2O <=> ADP + Orthophosphate + 2-(Formamido)-N1-(5'-phosphoribosyl)acetamidine + L-Glutamate (R04463, EC 6.3.5.3). Catalysed by phosphoribosylformylglycinamidine synthase: purL (HGO23_06860).
5. 2-(Formamido)-N1-(5'-phosphoribosyl)acetamidine <=> Aminoimidazole ribotide. ATP + 2-(Formamido)-N1-(5'-phosphoribosyl)acetamidine <=> ADP + Orthophosphate + Aminoimidazole ribotide (R04208, EC 6.3.3.1). Catalysed by phosphoribosylformylglycinamidine cyclo-ligase: purM (HGO23_08605).
6. Aminoimidazole ribotide <=> 5-Carboxyamino-1-(5-phospho-D-ribosyl)imidazole. ATP + Aminoimidazole ribotide + HCO3- <=> ADP + Orthophosphate + 5-Carboxyamino-1-(5-phospho-D-ribosyl)imidazole (R07404, EC 6.3.4.18). Catalysed by 5-(carboxyamino)imidazole ribonucleotide synthase: purK (HGO23_15845).
7. 5-Carboxyamino-1-(5-phospho-D-ribosyl)imidazole <=> 1-(5-Phospho-D-ribosyl)-5-amino-4-imidazolecarboxylate (R07405, EC 5.4.99.18). Catalysed by 5-(carboxyamino)imidazole ribonucleotide mutase: purE (HGO23_15840).
8. 1-(5-Phospho-D-ribosyl)-5-amino-4-imidazolecarboxylate <=> 1-(5'-Phosphoribosyl)-5-amino-4-(N-succinocarboxamide)-imidazole. ATP + 1-(5-Phospho-D-ribosyl)-5-amino-4-imidazolecarboxylate + L-Aspartate <=> ADP + Orthophosphate + 1-(5'-Phosphoribosyl)-5-amino-4-(N-succinocarboxamide)-imidazole (R04591, EC 6.3.2.6). Catalysed by phosphoribosylaminoimidazole-succinocarboxamide synthase: purC (HGO23_08660).
9. 1-(5'-Phosphoribosyl)-5-amino-4-(N-succinocarboxamide)-imidazole <=> 1-(5'-Phosphoribosyl)-5-amino-4-imidazolecarboxamide. 1-(5'-Phosphoribosyl)-5-amino-4-(N-succinocarboxamide)-imidazole <=> Fumarate + 1-(5'-Phosphoribosyl)-5-amino-4-imidazolecarboxamide (R04559, EC 4.3.2.2). Catalysed by adenylosuccinate lyase: purB (HGO23_08455).
10. 1-(5'-Phosphoribosyl)-5-amino-4-imidazolecarboxamide <=> 1-(5'-Phosphoribosyl)-5-formamido-4-imidazolecarboxamide. 10-Formyltetrahydrofolate + 1-(5'-Phosphoribosyl)-5-amino-4-imidazolecarboxamide <=> Tetrahydrofolate + 1-(5'-Phosphoribosyl)-5-formamido-4-imidazolecarboxamide (R04560, EC 2.1.2.3). Catalysed by phosphoribosylaminoimidazolecarboxamide formyltransferase / IMP cyclohydrolase: purH (HGO23_01665).
11. 1-(5'-Phosphoribosyl)-5-formamido-4-imidazolecarboxamide <=> IMP. IMP + H2O <=> 1-(5'-Phosphoribosyl)-5-formamido-4-imidazolecarboxamide (R01127, EC 3.5.4.10). Catalysed by phosphoribosylaminoimidazolecarboxamide formyltransferase / IMP cyclohydrolase: purH.

Reaction sequence 8
1. L-Glutamate <=> L-Glutamyl-tRNA(Glu). tRNA(Glu) + L-Glutamate + ATP <=> L-Glutamyl-tRNA(Glu) + Diphosphate + AMP (R05578, EC 6.1.1.17). Catalysed by glutamyl-tRNA synthetase: gltX (HGO23_07220).
2. L-Glutamyl-tRNA(Glu) <=> (S)-4-Amino-5-oxopentanoate. L-Glutamyl-tRNA(Glu) + NADPH + H+ <=> (S)-4-Amino-5-oxopentanoate + tRNA(Glu) + NADP+ (R04109, EC 1.2.1.70). Catalysed by glutamyl-tRNA reductase: hemA (HGO23_10875).
3. (S)-4-Amino-5-oxopentanoate <=> 5-Aminolevulinate. 5-Aminolevulinate <=> (S)-4-Amino-5-oxopentanoate (R02272, EC 5.4.3.8). Catalysed by glutamate-1-semialdehyde 2,1-aminomutase: hemL (HGO23_04870).
4. 5-Aminolevulinate <=> Porphobilinogen. 2 5-Aminolevulinate <=> Porphobilinogen + 2 H2O (R00036, EC 4.2.1.24). Catalysed by porphobilinogen synthase: hemB (HGO23_16220).
5. Porphobilinogen <=> Hydroxymethylbilane. 4 Porphobilinogen + H2O <=> Hydroxymethylbilane + 4 Ammonia (R00084, EC 2.5.1.61). Catalysed by hydroxymethylbilane synthase: hemC (HGO23_18175).
6. Hydroxymethylbilane <=> Uroporphyrinogen III. Hydroxymethylbilane <=> Uroporphyrinogen III + H2O (R03165, EC 4.2.1.75). Catalysed by uroporphyrinogen-III synthase: hemD (HGO23_18180).
7. Uroporphyrinogen III <=> Coproporphyrinogen III. Uroporphyrinogen III <=> Coproporphyrinogen III + 4 CO2 (R03197, EC 4.1.1.37). Catalysed by uroporphyrinogen decarboxylase: hemE (HGO23_01635).
8. Coproporphyrinogen III <=> Protoporphyrinogen IX. Coproporphyrinogen III + Oxygen <=> Protoporphyrinogen IX + 2 CO2 + 2 H2O (R03220, EC 1.3.3.3). Catalysed by coproporphyrinogen III oxidase: hemF (HGO23_07040). Alternatively: Coproporphyrinogen III + 2 S-Adenosyl-L-methionine <=> Protoporphyrinogen IX + 2 CO2 + 2 L-Methionine + 2 5'-Deoxyadenosine (R06895, EC 1.3.98.3). Catalysed by oxygen-independent coproporphyrinogen III oxidase: hemN (HGO23_00895).
9. Protoporphyrinogen IX <=> Protoporphyrin. Protoporphyrinogen IX + 3 Quinone <=> Protoporphyrin + 3 Hydroquinone (R09489, EC 1.3.5.3). Catalysed by menaquinone-dependent protoporphyrinogen oxidase: hemG (HGO23_03885).
10. Protoporphyrin <=> Heme. Protoporphyrin + Fe2+ <=> Heme + 2 H+ (R00310, EC 4.98.1.1). Catalysed by protoporphyrin/coproporphyrin ferrochelatase: hemH (HGO23_15975).

Reaction sequence 9
1. 5-Phospho-alpha-D-ribose 1-diphosphate <=> 1-(5-Phospho-D-ribosyl)-ATP. 1-(5-Phospho-D-ribosyl)-ATP + Diphosphate <=> ATP + 5-Phospho-alpha-D-ribose 1-diphosphate (R01071, EC 2.4.2.17). Catalysed by ATP phosphoribosyltransferase: hisG (HGO23_12550).
2. 1-(5-Phospho-D-ribosyl)-ATP <=> Phosphoribosyl-AMP. 1-(5-Phospho-D-ribosyl)-ATP + H2O <=> Phosphoribosyl-AMP + Diphosphate (R04035, EC 3.6.1.31). Catalysed by phosphoribosyl-AMP cyclohydrolase / phosphoribosyl-ATP pyrophosphohydrolase: HGO23_12585.
3. Phosphoribosyl-AMP <=> 5-(5-Phospho-D-ribosylaminoformimino)-1-(5-phosphoribosyl)-imidazole-4-carboxamide. Phosphoribosyl-AMP + H2O <=> 5-(5-Phospho-D-ribosylaminoformimino)-1-(5-phosphoribosyl)-imidazole-4-carboxamide (R04037, EC 3.5.4.19). Catalysed by phosphoribosyl-AMP cyclohydrolase / phosphoribosyl-ATP pyrophosphohydrolase: HGO23_12585.
4. 5-(5-Phospho-D-ribosylaminoformimino)-1-(5-phosphoribosyl)-imidazole-4-carboxamide <=> N-(5'-Phospho-D-1'-ribulosylformimino)-5-amino-1-(5''-phospho-D-ribosyl)-4-imidazolecarboxamide (R04640, EC 5.3.1.16). Catalysed by phosphoribosylformimino-5-aminoimidazole carboxamide ribotide isomerase: hisA (HGO23_12575).
5. N-(5'-Phospho-D-1'-ribulosylformimino)-5-amino-1-(5''-phospho-D-ribosyl)-4-imidazolecarboxamide <=> D-erythro-1-(Imidazol-4-yl)glycerol 3-phosphate. N-(5'-Phospho-D-1'-ribulosylformimino)-5-amino-1-(5''-phospho-D-ribosyl)-4-imidazolecarboxamide + L-Glutamine <=> D-erythro-1-(Imidazol-4-yl)glycerol 3-phosphate + 1-(5'-Phosphoribosyl)-5-amino-4-imidazolecarboxamide + L-Glutamate (R04558, EC 4.3.2.10). Catalysed by imidazole glycerol-phosphate synthase subunit HisF: hisF (HGO23_12580); imidazole glycerol-phosphate synthase subunit HisH: hisH (HGO23_12570).
6. D-erythro-1-(Imidazol-4-yl)glycerol 3-phosphate <=> 3-(Imidazol-4-yl)-2-oxopropyl phosphate. D-erythro-1-(Imidazol-4-yl)glycerol 3-phosphate <=> 3-(Imidazol-4-yl)-2-oxopropyl phosphate + H2O (R03457, EC 4.2.1.19). Catalysed by imidazoleglycerol-phosphate dehydratase / histidinol-phosphatase: hisB (HGO23_12565).
7. 3-(Imidazol-4-yl)-2-oxopropyl phosphate <=> L-Histidinol phosphate. L-Histidinol phosphate + 2-Oxoglutarate <=> 3-(Imidazol-4-yl)-2-oxopropyl phosphate + L-Glutamate (R03243, EC 2.6.1.9). Catalysed by histidinol-phosphate aminotransferase: hisC (HGO23_12560).
8. L-Histidinol phosphate <=> L-Histidinol. L-Histidinol phosphate + H2O <=> L-Histidinol + Orthophosphate (R03013, EC 3.1.3.15). Catalysed by imidazoleglycerol-phosphate dehydratase / histidinol-phosphatase: hisB.
9. L-Histidinol <=> L-Histidinal. L-Histidinol + NAD+ <=> L-Histidinal + NADH + H+ (R03012, EC 1.1.1.23). Catalysed by histidinol dehydrogenase: hisD (HGO23_12555).
10. L-Histidinal <=> L-Histidine. L-Histidinal + H2O + NAD+ <=> L-Histidine + NADH + H+ (R01163, EC 1.1.1.23). Catalysed by histidinol dehydrogenase: hisD.

Reaction sequence 10
1. UDP-N-acetyl-alpha-D-glucosamine <=> UDP-3-O-(3-hydroxytetradecanoyl)-N-acetylglucosamine. (3R)-3-Hydroxytetradecanoyl-[acyl-carrier protein] + UDP-N-acetyl-alpha-D-glucosamine <=> Acyl-carrier protein + UDP-3-O-(3-hydroxytetradecanoyl)-N-acetylglucosamine (R04567, EC 2.3.1.129). Catalysed by UDP-N-acetylglucosamine acyltransferase: lpxA (HGO23_16620).
2. UDP-3-O-(3-hydroxytetradecanoyl)-N-acetylglucosamine <=> UDP-3-O-(3-hydroxytetradecanoyl)-D-glucosamine. UDP-3-O-(3-hydroxytetradecanoyl)-N-acetylglucosamine + H2O <=> UDP-3-O-(3-hydroxytetradecanoyl)-D-glucosamine + Acetate (R04587, EC 3.5.1.108). Catalysed by UDP-3-O-[3-hydroxymyristoyl] N-acetylglucosamine deacetylase: lpxC (HGO23_15605).
3. UDP-3-O-(3-hydroxytetradecanoyl)-D-glucosamine <=> UDP-2,3-bis(3-hydroxytetradecanoyl)glucosamine. UDP-3-O-(3-hydroxytetradecanoyl)-D-glucosamine + (3R)-3-Hydroxytetradecanoyl-[acyl-carrier protein] <=> UDP-2,3-bis(3-hydroxytetradecanoyl)glucosamine + Acyl-carrier protein (R04550, EC 2.3.1.191). Catalysed by UDP-3-O-[3-hydroxymyristoyl] glucosamine N-acyltransferase: lpxD (HGO23_16630).
4. UDP-2,3-bis(3-hydroxytetradecanoyl)glucosamine <=> Lipid X. UDP-2,3-bis(3-hydroxytetradecanoyl)glucosamine + H2O <=> UMP + Lipid X (R04549, EC 3.6.1.54). Catalysed by UDP-2,3-diacylglucosamine hydrolase: lpxH (HGO23_15835).
5. UDP-2,3-bis(3-hydroxytetradecanoyl)glucosamine + Lipid X <=> Lipid A disaccharide. UDP-2,3-bis(3-hydroxytetradecanoyl)glucosamine + Lipid X <=> UDP + Lipid A disaccharide (R04606, EC 2.4.1.182). Catalysed by lipid-A-disaccharide synthase: lpxB (HGO23_16615).
6. Lipid A disaccharide <=> 2,3,2'3'-Tetrakis(3-hydroxytetradecanoyl)-D-glucosaminyl-1,6-beta-D-glucosamine 1,4'-bisphosphate. ATP + Lipid A disaccharide <=> ADP + 2,3,2'3'-Tetrakis(3-hydroxytetradecanoyl)-D-glucosaminyl-1,6-beta-D-glucosamine 1,4'-bisphosphate (R04657, EC 2.7.1.130). Catalysed by tetraacyldisaccharide 4'-kinase: lpxK (HGO23_12345).
7. 2,3,2'3'-Tetrakis(3-hydroxytetradecanoyl)-D-glucosaminyl-1,6-beta-D-glucosamine 1,4'-bisphosphate <=> 3-Deoxy-D-manno-octulosonyl-lipid IV(A). 2,3,2'3'-Tetrakis(3-hydroxytetradecanoyl)-D-glucosaminyl-1,6-beta-D-glucosamine 1,4'-bisphosphate + CMP-3-deoxy-D-manno-octulosonate <=> 3-Deoxy-D-manno-octulosonyl-lipid IV(A) + CMP (R04658, EC 2.4.99.12). Catalysed by 3-deoxy-D-manno-octulosonic-acid transferase: waaA (HGO23_19120).
8. 3-Deoxy-D-manno-octulosonyl-lipid IV(A) <=> KDO2-lipid IVA. 3-Deoxy-D-manno-octulosonyl-lipid IV(A) + CMP-3-deoxy-D-manno-octulosonate <=> KDO2-lipid IVA + CMP (R05074, EC 2.4.99.13). Catalysed by 3-deoxy-D-manno-octulosonic-acid transferase: waaA.
9. KDO2-lipid IVA <=> Lauroyl-KDO2-lipid IV(A). Dodecanoyl-[acyl-carrier protein] + KDO2-lipid IVA <=> Lauroyl-KDO2-lipid IV(A) + Acyl-carrier protein (R05146, EC 2.3.1.241). Catalysed by Kdo2-lipid IVA lauroyltransferase/acyltransferase: HGO23_12135.
10. Lauroyl-KDO2-lipid IV(A) <=> KDO2-lipid A. Tetradecanoyl-[acp] + Lauroyl-KDO2-lipid IV(A) <=> KDO2-lipid A + Acyl-carrier protein (R05075, EC 2.3.1.243). Catalysed by lauroyl-Kdo2-lipid IVA myristoyltransferase: lpxM (HGO23_10665).

Reaction sequence 11
1. Cob(II)yrinate a,c diamide <=> Adenosyl cobyrinate a,c diamide. 2 ATP + 2 Cob(II)yrinate a,c diamide + [Reduced NADPH---hemoprotein reductase] <=> 2 Triphosphate + 2 Adenosyl cobyrinate a,c diamide + [Oxidized NADPH---hemoprotein reductase] (R12184, EC 2.5.1.17). Catalysed by cob(I)alamin adenosyltransferase: cobO (HGO23_09720).
2. Adenosyl cobyrinate a,c diamide <=> Adenosyl cobyrinate hexaamide. Adenosyl cobyrinate a,c diamide + 4 L-Glutamine + 4 ATP + 4 H2O <=> Adenosyl cobyrinate hexaamide + 4 L-Glutamate + 4 Orthophosphate + 4 ADP (R05225, EC 6.3.5.10). Catalysed by adenosylcobyric acid synthase: HGO23_10340.
3. Adenosyl cobyrinate hexaamide <=> Adenosyl cobinamide. ATP + Adenosyl cobyrinate hexaamide + (R)-1-Aminopropan-2-ol <=> ADP + Orthophosphate + Adenosyl cobinamide (R07302, EC 6.3.1.10). Catalysed by adenosylcobinamide-phosphate synthase: HGO23_10405.
4. Adenosyl cobinamide <=> Adenosyl cobinamide phosphate. Adenosyl cobinamide + ATP <=> Adenosyl cobinamide phosphate + ADP (R05221, EC 2.7.1.156). Catalysed by adenosylcobinamide kinase / adenosylcobinamide-phosphate guanylyltransferase: cobU (HGO23_15190). Alternatively: Adenosyl cobinamide + GTP <=> Adenosyl cobinamide phosphate + GDP (R06558, EC 2.7.1.156). Catalysed by adenosylcobinamide kinase / adenosylcobinamide-phosphate guanylyltransferase: cobU.
- Alternative to steps 3-4: Adenosyl cobyrinate hexaamide <=> Adenosyl cobinamide phosphate. Adenosyl cobyrinate hexaamide + D-1-Aminopropan-2-ol O-phosphate + ATP <=> Adenosyl cobinamide phosphate + ADP + Orthophosphate (R06529, EC 6.3.1.10). Catalysed by adenosylcobinamide-phosphate synthase: HGO23_10405.
5. Adenosyl cobinamide phosphate <=> Adenosine-GDP-cobinamide. Adenosyl cobinamide phosphate + GTP <=> Adenosine-GDP-cobinamide + Diphosphate (R05222, EC 2.7.7.62). Catalysed by adenosylcobinamide kinase / adenosylcobinamide-phosphate guanylyltransferase: cobU.
6. New starting compound: Dimethylbenzimidazole <=> N1-(5-Phospho-alpha-D-ribosyl)-5,6-dimethylbenzimidazole. Nicotinate D-ribonucleotide + Dimethylbenzimidazole <=> Nicotinate + N1-(5-Phospho-alpha-D-ribosyl)-5,6-dimethylbenzimidazole + H+ (R04148, EC 2.4.2.21). Catalysed by nicotinate-nucleotide--dimethylbenzimidazole phosphoribosyltransferase: cobT (HGO23_15180).
7. N1-(5-Phospho-alpha-D-ribosyl)-5,6-dimethylbenzimidazole <=> alpha-Ribazole. N1-(5-Phospho-alpha-D-ribosyl)-5,6-dimethylbenzimidazole + H2O <=> alpha-Ribazole + Orthophosphate (R04594, EC 3.1.3.73). Catalysed by alpha-ribazole phosphatase: HGO23_10335.
8. Adenosine-GDP-cobinamide + alpha-Ribazole <=> Cobamide coenzyme. Cobamide coenzyme + GMP <=> Adenosine-GDP-cobinamide + alpha-Ribazole (R05223, EC 2.7.8.26). Catalysed by adenosylcobinamide-GDP ribazoletransferase: cobS (HGO23_15185).

Reaction sequence 12
1. Malonyl-[acyl-carrier protein] <=> Malonyl-[acp] methyl ester. S-Adenosyl-L-methionine + Malonyl-[acyl-carrier protein] <=> S-Adenosyl-L-homocysteine + Malonyl-[acp] methyl ester (R09543, EC 2.1.1.197). Catalysed by malonyl-CoA O-methyltransferase: bioC (HGO23_13260).
2. Malonyl-[acp] methyl ester <=> 3-Ketoglutaryl-[acp] methyl ester. Malonyl-[acp] methyl ester + Malonyl-[acyl-carrier protein] <=> 3-Ketoglutaryl-[acp] methyl ester + CO2 + Acyl-carrier protein (R10115, EC 2.3.1.179, 2.3.1.41). Catalysed by 3-oxoacyl-[acyl-carrier-protein] synthase I: fabB; 3-oxoacyl-[acyl-carrier-protein] synthase II: fabF.
3. 3-Ketoglutaryl-[acp] methyl ester <=> 3-Hydroxyglutaryl-[acp] methyl ester. 3-Ketoglutaryl-[acp] methyl ester + NADPH + H+ <=> 3-Hydroxyglutaryl-[acp] methyl ester + NADP+ (R10116, EC 1.1.1.100). Catalysed by 3-oxoacyl-[acyl-carrier protein] reductase: HGO23_07590, fabG, HGO23_15170.
4. 3-Hydroxyglutaryl-[acp] methyl ester <=> Enoylglutaryl-[acp] methyl ester. 3-Hydroxyglutaryl-[acp] methyl ester <=> Enoylglutaryl-[acp] methyl ester + H2O (R10117, EC 4.2.1.59). Catalysed by 3-hydroxyacyl-[acyl-carrier-protein] dehydratase: fabZ.
5. Enoylglutaryl-[acp] methyl ester <=> Glutaryl-[acp] methyl ester. Enoylglutaryl-[acp] methyl ester + NADPH + H+ <=> Glutaryl-[acp] methyl ester + NADP+ (R10118, EC 1.3.1.10). Catalysed by enoyl-[acyl-carrier protein] reductase I: fabI.
6. Glutaryl-[acp] methyl ester <=> 3-Ketopimeloyl-[acp] methyl ester. Glutaryl-[acp] methyl ester + Malonyl-[acyl-carrier protein] <=> 3-Ketopimeloyl-[acp] methyl ester + CO2 + Acyl-carrier protein (R10119, EC 2.3.1.179, 2.3.1.41). Catalysed by 3-oxoacyl-[acyl-carrier-protein] synthase I: fabB; 3-oxoacyl-[acyl-carrier-protein] synthase II: fabF.
7. 3-Ketopimeloyl-[acp] methyl ester <=> 3-Hydroxypimeloyl-[acp] methyl ester. 3-Ketopimeloyl-[acp] methyl ester + NADPH + H+ <=> 3-Hydroxypimeloyl-[acp] methyl ester + NADP+ (R10120, EC 1.1.1.100). Catalysed by 3-oxoacyl-[acyl-carrier protein] reductase: HGO23_07590, fabG, HGO23_15170.
8. 3-Hydroxypimeloyl-[acp] methyl ester <=> Enoylpimeloyl-[acp] methyl ester. 3-Hydroxypimeloyl-[acp] methyl ester <=> Enoylpimeloyl-[acp] methyl ester + H2O (R10121, EC 4.2.1.59). Catalysed by 3-hydroxyacyl-[acyl-carrier-protein] dehydratase: fabZ.
9. Enoylpimeloyl-[acp] methyl ester <=> Pimeloyl-[acyl-carrier protein] methyl ester. Enoylpimeloyl-[acp] methyl ester + NADPH + H+ <=> Pimeloyl-[acyl-carrier protein] methyl ester + NADP+ (R10122, EC 1.3.1.10). Catalysed by enoyl-[acyl-carrier protein] reductase I: fabI.
10. Pimeloyl-[acyl-carrier protein] methyl ester <=> Pimeloyl-[acyl-carrier protein]. Pimeloyl-[acyl-carrier protein] methyl ester + H2O <=> Pimeloyl-[acyl-carrier protein] + Methanol (R09725, EC 3.1.1.85). Catalysed by pimeloyl-[acyl-carrier protein] methyl ester esterase: bioH (HGO23_00745).

Reaction sequence 13
1. GTP <=> 2,5-Diamino-6-(5-phospho-D-ribosylamino)pyrimidin-4(3H)-one. GTP + 4 H2O <=> Formate + 2,5-Diamino-6-(5-phospho-D-ribosylamino)pyrimidin-4(3H)-one + 2 Orthophosphate (R00425, EC 3.5.4.25). Catalysed by GTP cyclohydrolase II: ribA (HGO23_09760).
2. 2,5-Diamino-6-(5-phospho-D-ribosylamino)pyrimidin-4(3H)-one <=> 5-Amino-6-(5'-phosphoribosylamino)uracil. 2,5-Diamino-6-(5-phospho-D-ribosylamino)pyrimidin-4(3H)-one + H2O <=> 5-Amino-6-(5'-phosphoribosylamino)uracil + Ammonia (R03459, EC 3.5.4.26). Catalysed by diaminohydroxyphosphoribosylaminopyrimidine deaminase / 5-amino-6-(5-phosphoribosylamino)uracil reductase: ribD (HGO23_03800).
3. 5-Amino-6-(5'-phosphoribosylamino)uracil <=> 5-Amino-6-(5'-phospho-D-ribitylamino)uracil. 5-Amino-6-(5'-phospho-D-ribitylamino)uracil + NADP+ <=> 5-Amino-6-(5'-phosphoribosylamino)uracil + NADPH + H+ (R03458, EC 1.1.1.193). Catalysed by diaminohydroxyphosphoribosylaminopyrimidine deaminase / 5-amino-6-(5-phosphoribosylamino)uracil reductase: ribD.
4. 5-Amino-6-(5'-phospho-D-ribitylamino)uracil <=> 5-Amino-6-(1-D-ribitylamino)uracil. 5-Amino-6-(5'-phospho-D-ribitylamino)uracil + H2O <=> 5-Amino-6-(1-D-ribitylamino)uracil + Orthophosphate (R07280, EC 3.1.3.104). Catalysed by FMN hydrolase / 5-amino-6-(5-phospho-D-ribitylamino)uracil phosphatase: yigB (HGO23_18140).
5. New starting compound: D-Ribulose 5-phosphate <=> L-3,4-Dihydroxybutan-2-one 4-phosphate. D-Ribulose 5-phosphate <=> L-3,4-Dihydroxybutan-2-one 4-phosphate + Formate (R07281, EC 4.1.99.12). Catalysed by 3,4-dihydroxy 2-butanone 4-phosphate synthase: ribB (HGO23_17065).
6. 5-Amino-6-(1-D-ribitylamino)uracil + L-3,4-Dihydroxybutan-2-one 4-phosphate <=> 6,7-Dimethyl-8-(D-ribityl)lumazine. 5-Amino-6-(1-D-ribitylamino)uracil + L-3,4-Dihydroxybutan-2-one 4-phosphate <=> 6,7-Dimethyl-8-(D-ribityl)lumazine + 2 H2O + Orthophosphate (R04457, EC 2.5.1.78). Catalysed by 6,7-dimethyl-8-ribityllumazine synthase: ribE (HGO23_03805).
7. 6,7-Dimethyl-8-(D-ribityl)lumazine <=> Riboflavin. 2 6,7-Dimethyl-8-(D-ribityl)lumazine <=> Riboflavin + 5-Amino-6-(1-D-ribitylamino)uracil (R00066, EC 2.5.1.9). Catalysed by riboflavin synthase: HGO23_09130.
8. Riboflavin <=> FMN. ATP + Riboflavin <=> ADP + FMN (R00549, EC 2.7.1.26). Catalysed by riboflavin kinase / FMN adenylyltransferase: ribF (HGO23_03360).
9. FMN <=> FAD. ATP + FMN <=> Diphosphate + FAD (R00161, EC 2.7.7.2). Catalysed by riboflavin kinase / FMN adenylyltransferase: ribF.

Reaction sequence 14
1. Chorismate <=> Isochorismate (R01717, EC 5.4.4.2). Catalysed by menaquinone-specific isochorismate synthase: HGO23_07875.
2. Isochorismate <=> 2-Succinyl-5-enolpyruvyl-6-hydroxy-3-cyclohexene-1-carboxylate. Isochorismate + 2-Oxoglutarate <=> 2-Succinyl-5-enolpyruvyl-6-hydroxy-3-cyclohexene-1-carboxylate + CO2 (R08165, EC 2.2.1.9). Catalysed by 2-succinyl-5-enolpyruvyl-6-hydroxy-3-cyclohexene-1-carboxylate synthase: menD (HGO23_07880).
3. 2-Succinyl-5-enolpyruvyl-6-hydroxy-3-cyclohexene-1-carboxylate <=> (1R,6R)-6-Hydroxy-2-succinylcyclohexa-2,4-diene-1-carboxylate. 2-Succinyl-5-enolpyruvyl-6-hydroxy-3-cyclohexene-1-carboxylate <=> (1R,6R)-6-Hydroxy-2-succinylcyclohexa-2,4-diene-1-carboxylate + Pyruvate (R08166, EC 4.2.99.20). Catalysed by 2-succinyl-6-hydroxy-2,4-cyclohexadiene-1-carboxylate synthase: menH (HGO23_07885).
4. (1R,6R)-6-Hydroxy-2-succinylcyclohexa-2,4-diene-1-carboxylate <=> 2-Succinylbenzoate. 2-Succinylbenzoate + H2O <=> (1R,6R)-6-Hydroxy-2-succinylcyclohexa-2,4-diene-1-carboxylate (R04031, EC 4.2.1.113). Catalysed by o-succinylbenzoate synthase: menC (HGO23_07895).
5. 2-Succinylbenzoate <=> 2-Succinylbenzoyl-CoA. ATP + 2-Succinylbenzoate + CoA <=> AMP + Diphosphate + 2-Succinylbenzoyl-CoA (R04030, EC 6.2.1.26). Catalysed by o-succinylbenzoate---CoA ligase: menE (HGO23_07900).
6. 2-Succinylbenzoyl-CoA <=> 1,4-Dihydroxy-2-naphthoyl-CoA. 2-Succinylbenzoyl-CoA <=> 1,4-Dihydroxy-2-naphthoyl-CoA + H2O (R07263, EC 4.1.3.36). Catalysed by naphthoate synthase: menB (HGO23_07890).
7. 1,4-Dihydroxy-2-naphthoyl-CoA <=> 1,4-Dihydroxy-2-naphthoate. 1,4-Dihydroxy-2-naphthoyl-CoA + H2O <=> 1,4-Dihydroxy-2-naphthoate + CoA (R07262, EC 3.1.2.28). Catalysed by 1,4-dihydroxy-2-naphthoyl-CoA hydrolase: HGO23_09095.
8. 1,4-Dihydroxy-2-naphthoate + all-trans-Polyprenyl diphosphate <=> Demethylmenaquinol. all-trans-Polyprenyl diphosphate + 1,4-Dihydroxy-2-naphthoate <=> Demethylmenaquinol + Diphosphate + CO2 (R10757, EC 2.5.1.74). Catalysed by 1,4-dihydroxy-2-naphthoate polyprenyltransferase: HGO23_18825.
9. Demethylmenaquinol <=> Menaquinol. Demethylmenaquinol + S-Adenosyl-L-methionine <=> Menaquinol + S-Adenosyl-L-homocysteine (R09736, EC 2.1.1.163). Catalysed by demethylmenaquinone methyltransferase / 2-methoxy-6-polyprenyl-1,4-benzoquinol methylase: ubiE (HGO23_16250).

Reaction sequence 15
1. Chorismate <=> 4-Hydroxybenzoate. 4-Hydroxybenzoate + Pyruvate <=> Chorismate (R01302, EC 4.1.3.40). Catalysed by chorismate lyase: ubiC (HGO23_05625).
2. 4-Hydroxybenzoate + all-trans-Polyprenyl diphosphate <=> 4-Hydroxy-3-polyprenylbenzoate. all-trans-Polyprenyl diphosphate + 4-Hydroxybenzoate <=> 4-Hydroxy-3-polyprenylbenzoate + Diphosphate (R05000, EC 2.5.1.39). Catalysed by 4-hydroxybenzoate polyprenyltransferase: ubiA (HGO23_05620).
3. 4-Hydroxy-3-polyprenylbenzoate <=> 2-Polyprenylphenol. 2-Polyprenylphenol + CO2 <=> 4-Hydroxy-3-polyprenylbenzoate (R04985, EC 4.1.1.98). Catalysed by 4-hydroxy-3-polyprenylbenzoate decarboxylase: ubiD (HGO23_03850); flavin prenyltransferase: HGO23_07550.
4. 2-Polyprenylphenol <=> 2-Polyprenyl-6-hydroxyphenol. 2-Polyprenylphenol + NADPH + H+ + Oxygen <=> 2-Polyprenyl-6-hydroxyphenol + NADP+ + H2O (R08768, EC 1.14.13.240). Catalysed by 2-polyprenylphenol 6-hydroxylase: ubiI (HGO23_15325).
5. 2-Polyprenyl-6-hydroxyphenol <=> 2-Polyprenyl-6-methoxyphenol. 2-Polyprenyl-6-hydroxyphenol + S-Adenosyl-L-methionine <=> 2-Polyprenyl-6-methoxyphenol + S-Adenosyl-L-homocysteine (R08769, EC 2.1.1.222). Catalysed by 2-polyprenyl-6-hydroxyphenyl methylase / 3-demethylubiquinone-9 3-methyltransferase: ubiG (HGO23_07980).
6. 2-Polyprenyl-6-methoxyphenol <=> 2-Methoxy-6-all-trans-polyprenyl-1,4-benzoquinol. 2-Polyprenyl-6-methoxyphenol + Oxygen <=> 2-Methoxy-6-all-trans-polyprenyl-1,4-benzoquinol + H2O (R12658, EC 1.14.13.-). Catalysed by 2-octaprenyl-6-methoxyphenol hydroxylase: ubiH (HGO23_15330).
7. 2-Methoxy-6-all-trans-polyprenyl-1,4-benzoquinol <=> 5-Methoxy-2-methyl-3-(all-trans-polyprenyl)benzene-1,4-diol. S-Adenosyl-L-methionine + 2-Methoxy-6-all-trans-polyprenyl-1,4-benzoquinol <=> S-Adenosyl-L-homocysteine + 5-Methoxy-2-methyl-3-(all-trans-polyprenyl)benzene-1,4-diol (R09737, EC 2.1.1.201). Catalysed by demethylmenaquinone methyltransferase / 2-methoxy-6-polyprenyl-1,4-benzoquinol methylase: ubiE.
8. 5-Methoxy-2-methyl-3-(all-trans-polyprenyl)benzene-1,4-diol <=> 3-Demethylubiquinol. 5-Methoxy-2-methyl-3-(all-trans-polyprenyl)benzene-1,4-diol + Reduced acceptor + Oxygen <=> 3-Demethylubiquinol + Acceptor + H2O (R12067, EC 1.14.99.60). Catalysed by 3-demethoxyubiquinol 3-hydroxylase: ubiF (HGO23_13685).
9. 3-Demethylubiquinol <=> Ubiquinol. S-Adenosyl-L-methionine + 3-Demethylubiquinol <=> S-Adenosyl-L-homocysteine + Ubiquinol (R12657, EC 2.1.1.64). Catalysed by 2-polyprenyl-6-hydroxyphenyl methylase / 3-demethylubiquinone-9 3-methyltransferase: ubiG.

Reaction sequence 16 (genes listed for only part of it)
1. L-Aspartate <=> 4-Phospho-L-aspartate. ATP + L-Aspartate <=> ADP + 4-Phospho-L-aspartate (R00480, EC 2.7.2.4). Catalysed by aspartate kinase: lysC (HGO23_05635); bifunctional aspartokinase / homoserine dehydrogenase 1: thrA (HGO23_03485); bifunctional aspartokinase / homoserine dehydrogenase 2: HGO23_18775.
2. 4-Phospho-L-aspartate <=> L-Aspartate 4-semialdehyde. L-Aspartate 4-semialdehyde + Orthophosphate + NADP+ <=> 4-Phospho-L-aspartate + NADPH + H+ (R02291, EC 1.2.1.11). Catalysed by aspartate-semialdehyde dehydrogenase: asd (HGO23_00040).
3. L-Aspartate 4-semialdehyde <=> L-Homoserine. L-Homoserine + NAD+ <=> L-Aspartate 4-semialdehyde + NADH + H+ (R01773, EC 1.1.1.3). Catalysed by bifunctional aspartokinase / homoserine dehydrogenase 1: thrA; bifunctional aspartokinase / homoserine dehydrogenase 2: HGO23_18775. Alternatively: L-Homoserine + NADP+ <=> L-Aspartate 4-semialdehyde + NADPH + H+ (R01775, EC 1.1.1.3). Catalysed by bifunctional aspartokinase / homoserine dehydrogenase 1: thrA; bifunctional aspartokinase / homoserine dehydrogenase 2: HGO23_18775.
4. L-Homoserine <=> O-Succinyl-L-homoserine. Succinyl-CoA + L-Homoserine <=> CoA + O-Succinyl-L-homoserine (R01777, EC 2.3.1.46). Catalysed by homoserine O-succinyltransferase/O-acetyltransferase: metA (HGO23_04925).
5. O-Succinyl-L-homoserine <=> L-Cystathionine. O-Succinyl-L-homoserine + L-Cysteine <=> L-Cystathionine + Succinate (R03260, EC 2.5.1.48). Catalysed by cystathionine gamma-synthase: metB (HGO23_18780).
6. From the product of step 3: L-Homoserine <=> O-Phospho-L-homoserine. ATP + L-Homoserine <=> ADP + O-Phospho-L-homoserine (R01771, EC 2.7.1.39). Catalysed by homoserine kinase: thrB (HGO23_03480).
7. O-Phospho-L-homoserine <=> L-Cystathionine. Reaction R13363. No gene is listed for this step.
8. L-Cystathionine <=> L-Homocysteine. L-Cystathionine + H2O <=> L-Homocysteine + Ammonia + Pyruvate (R01286, EC 4.4.1.13). Catalysed by cysteine-S-conjugate beta-lyase: metC (HGO23_03570).
9. L-Homocysteine <=> L-Methionine. 5-Methyltetrahydropteroyltri-L-glutamate + L-Homocysteine <=> Tetrahydropteroyltri-L-glutamate + L-Methionine (R04405, EC 2.1.1.14). Catalysed by 5-methyltetrahydropteroyltriglutamate--homocysteine methyltransferase: metE (HGO23_16285).

Reaction sequence 17
1. Phenylacetic acid <=> Phenylacetyl-CoA. ATP + Phenylacetic acid + CoA <=> AMP + Diphosphate + Phenylacetyl-CoA (R02539, EC 6.2.1.30). Catalysed by phenylacetate-CoA ligase: paaF (HGO23_00610).
2. Phenylacetyl-CoA <=> 2-(1,2-Epoxy-1,2-dihydrophenyl)acetyl-CoA. Phenylacetyl-CoA + Oxygen + NADPH + H+ <=> 2-(1,2-Epoxy-1,2-dihydrophenyl)acetyl-CoA + H2O + NADP+ (R09838, EC 1.14.13.149). Catalysed by ring-1,2-phenylacetyl-CoA epoxidase subunit PaaA: paaA (HGO23_00660); ring-1,2-phenylacetyl-CoA epoxidase subunit PaaB: paaB (HGO23_00655); ring-1,2-phenylacetyl-CoA epoxidase subunit PaaC: paaC (HGO23_00650); ring-1,2-phenylacetyl-CoA epoxidase subunit PaaD: paaJ (HGO23_00645); ring-1,2-phenylacetyl-CoA epoxidase subunit PaaE: paaK (HGO23_00640).
3. 2-(1,2-Epoxy-1,2-dihydrophenyl)acetyl-CoA <=> 2-Oxepin-2(3H)-ylideneacetyl-CoA (R09837, EC 5.3.3.18). Catalysed by 2-(1,2-epoxy-1,2-dihydrophenyl)acetyl-CoA isomerase: HGO23_00630.
4. 2-Oxepin-2(3H)-ylideneacetyl-CoA <=> 3-Oxo-5,6-dehydrosuberyl-CoA semialdehyde. 2-Oxepin-2(3H)-ylideneacetyl-CoA + H2O <=> 3-Oxo-5,6-dehydrosuberyl-CoA semialdehyde (R09836, EC 3.3.2.12). Catalysed by oxepin-CoA hydrolase / 3-oxo-5,6-dehydrosuberyl-CoA semialdehyde dehydrogenase: paaZ (HGO23_00665).
5. 3-Oxo-5,6-dehydrosuberyl-CoA semialdehyde <=> 3-Oxo-5,6-dehydrosuberyl-CoA. 3-Oxo-5,6-dehydrosuberyl-CoA semialdehyde + NADP+ + H2O <=> 3-Oxo-5,6-dehydrosuberyl-CoA + NADPH + H+ (R09820, EC 1.2.1.91). Catalysed by oxepin-CoA hydrolase / 3-oxo-5,6-dehydrosuberyl-CoA semialdehyde dehydrogenase: paaZ.
6. 3-Oxo-5,6-dehydrosuberyl-CoA <=> 5-Carboxy-2-pentenoyl-CoA. 3-Oxo-5,6-dehydrosuberyl-CoA + CoA <=> 5-Carboxy-2-pentenoyl-CoA + Acetyl-CoA (R09839, EC 2.3.1.223). Catalysed by 3-oxo-5,6-didehydrosuberyl-CoA/3-oxoadipyl-CoA thiolase: pcaF (HGO23_00615); 2-(1,2-epoxy-1,2-dihydrophenyl)acetyl-CoA isomerase: HGO23_00630.
7. 5-Carboxy-2-pentenoyl-CoA <=> (3S)-3-Hydroxyadipyl-CoA. 5-Carboxy-2-pentenoyl-CoA + H2O <=> (3S)-3-Hydroxyadipyl-CoA (R06942, EC 4.2.1.17). Catalysed by enoyl-CoA hydratase: HGO23_00635; 3-hydroxyacyl-CoA dehydrogenase / enoyl-CoA hydratase / 3-hydroxybutyryl-CoA epimerase: fadJ; 3-hydroxyacyl-CoA dehydrogenase / enoyl-CoA hydratase / 3-hydroxybutyryl-CoA epimerase / enoyl-CoA isomerase: fadB.
8. (3S)-3-Hydroxyadipyl-CoA <=> 3-Oxoadipyl-CoA. (3S)-3-Hydroxyadipyl-CoA + NAD+ <=> 3-Oxoadipyl-CoA + NADH + H+ (R06941, EC 1.1.1.157, 1.1.1.35). Catalysed by 3-hydroxybutyryl-CoA dehydrogenase: HGO23_00625, HGO23_07145; 3-hydroxyacyl-CoA dehydrogenase / enoyl-CoA hydratase / 3-hydroxybutyryl-CoA epimerase: fadJ; 3-hydroxyacyl-CoA dehydrogenase / enoyl-CoA hydratase / 3-hydroxybutyryl-CoA epimerase / enoyl-CoA isomerase: fadB.
9. 3-Oxoadipyl-CoA <=> Succinyl-CoA. Succinyl-CoA + Acetyl-CoA <=> CoA + 3-Oxoadipyl-CoA (R00829, EC 2.3.1.16, 2.3.1.174). Catalysed by acetyl-CoA acyltransferase: fadA, fadI; 3-oxo-5,6-didehydrosuberyl-CoA/3-oxoadipyl-CoA thiolase: pcaF.

Reaction sequence 18
1. Sulfur-carrier protein <=> Adenylyl-[sulfur-carrier protein]. Sulfur-carrier protein + ATP <=> Adenylyl-[sulfur-carrier protein] + Diphosphate (R07459, EC 2.7.7.73). Catalysed by sulfur carrier protein ThiS adenylyltransferase: HGO23_01605.
2. Adenylyl-[sulfur-carrier protein] <=> Thiocarboxy-[sulfur-carrier protein]. [Enzyme]-S-sulfanylcysteine + Adenylyl-[sulfur-carrier protein] + Reduced acceptor <=> AMP + Thiocarboxy-[sulfur-carrier protein] + [Enzyme]-cysteine + Acceptor (R07461, EC 2.8.1.4). Catalysed by tRNA uracil 4-sulfurtransferase: thiI (HGO23_16200).

The pathway described above: Metabolic pathways - Xenorhabdus budapestensis
KEGG pathway xbu01100
